Sulfur metabolism in Thermoanaerobacter sp. (strain X513)
Subsystem of Path2Models BMID000000141721, a genome-scale metabolic model of Thermoanaerobacter sp. (strain X513). It holds 7 reactions and 13 genes.
The model assigns no subsystems; reactions are grouped by the KEGG pathway of their KEGG reaction, so a group may be only a fragment of its pathway. Arrows are two-way because the pipeline did not curate directions.

- acetate + L-cysteine zwitterion <=> O-acetyl-L-serine zwitterion + hydrogen sulfide in the intracellular. O3-acetyl-L-serine:hydrogen-sulfide 2-amino-2-carboxyethyltransferase (EC 2.5.1.47, 2.5.1.49, 2.5.1.65, 4.2.99.8), encoded by Thet_1454 or Thet_1761 or Thet_2147 or MetaCyc_GHR1_1498_MONOMER or MetaCyc_GHR1_1814_MONOMER or MetaCyc_GHR1_2216_MONOMER or MetaCyc_GHR1_1993_MONOMER.
- CoA + O-acetyl-L-serine zwitterion <=> acetyl-CoA(4-) + L-serine in the intracellular. acetyl-CoA:L-serine O-acetyltransferase (EC 2.3.1.30), encoded by Thet_2071 or MetaCyc_GHR1_2139_MONOMER.
- 3 H2O + hydrogen sulfide + an oxidized electron acceptor <=> 6 H(+) + AH2 + HSO(3)(-) in the intracellular. hydrogen-sulfide:acceptor oxidoreductase (EC 1.8.99.1), encoded by MetaCyc_GHR1_341_MONOMER or MetaCyc_GHR1_342_MONOMER or MetaCyc_GHR1_343_MONOMER.
- H(+) + thioredoxin disulfide + adenosine 3',5'-bisphosphate + HSO(3)(-) <=> thioredoxin + 3'-phosphoadenosine-5'-phosphosulfate in the intracellular. adenosine 3',5'-bisphosphate,sulfite:oxidized-thioredoxin oxidoreductase (3'-phosphoadenosine-5'-phosphosulfate -forming) (EC 1.8.4.8), encoded by MetaCyc_GHR1_341_MONOMER or MetaCyc_GHR1_342_MONOMER or MetaCyc_GHR1_343_MONOMER.
- 8 H(+) + 3 reduced ferredoxin + HSO(3)(-) <=> 3 oxidized ferredoxin + 3 H2O + hydrogen sulfide in the intracellular. Hydrogen-sulfide:ferredoxin oxidoreductase (EC 1.8.7.1), encoded by MetaCyc_GHR1_341_MONOMER or MetaCyc_GHR1_342_MONOMER or MetaCyc_GHR1_343_MONOMER.
- 3 H2O + 3 NADP(+) + hydrogen sulfide <=> 3 H(+) + 3 NADPH + HSO(3)(-) in the intracellular. hydrogen-sulfide:NADP+ oxidoreductase (EC 1.8.1.2, 1.8.2.2), encoded by MetaCyc_GHR1_341_MONOMER or MetaCyc_GHR1_342_MONOMER or MetaCyc_GHR1_343_MONOMER.
- H(+) + ATP + sulfate <=> diphosphate(3-) + adenosine 5'-phosphosulfate in the intracellular. ATP:sulfate adenylyltransferase (EC 2.7.7.4), encoded by MetaCyc_GHR1_2118_MONOMER.